One subsystem of Lactobacillus casei T71499 (Tjmoutinho/Lactobacillus), a genome-scale metabolic model of Lacticaseibacillus casei T71499: 10 reactions and 13 genes.
The model file names no subsystems; reactions are grouped by the subsystem or pathway that their identifiers have in BiGG, VMH, KEGG or MetaCyc, so a group may be only a fragment of its pathway.

1. L-ribulose-5-phosphate 4-epimerase, EC 5.1.3.4
   L-ribulose-5-phosphate <=> D-Xylulose5-phosphate  (cytosol)
   Genes: 1051658_._3_._peg_._2771 or 1051658_._3_._peg_._2780

2. ATP:D-xylulose 5-phosphotransferase, EC 2.7.1.17
   ATP + D-Lyxulose <=> ADP + H+ + D-Xylulose5-phosphate  (cytosol)
   Genes: 1051658_._3_._peg_._2982

3. ATP:D-ribulose 5-phosphotransferase, EC 2.7.1.16, 2.7.1.47
   ATP + D-Ribulose <=> ADP + H+ + D-Ribulose5-phosphate  (cytosol)
   Genes: 1051658_._3_._peg_._291

4. D-xylose aldose-ketose-isomerase, EC 5.3.1.5
   Xylose <=> D-Lyxulose  (cytosol)
   Genes: 1051658_._3_._peg_._1161

5. UTP:alpha-D-glucose-1-phosphate uridylyltransferase, EC 2.7.7.9
   UTP + Glucose-1-phosphate <=> PPi + UDP-glucose  (cytosol)
   Genes: 1051658_._3_._peg_._1124

6. 2-Dehydro-3-deoxy-D-gluconate:NAD+ 5-oxidoreductase, EC 1.1.1.125, 1.1.1.127
   NAD + 2-keto-3-deoxygluconate <=> NADH + H+ + 2,5-Diketo-3-deoxy-D-gluconate  (cytosol)
   Genes: 1051658_._3_._peg_._2704 or 1051658_._3_._peg_._2704

7. L-ribulose-5-phosphate 3-epimerase, EC 5.-.-.-, 5.1.3.1, 5.1.3.22
   L-ribulose-5-phosphate <=> L-Xylulose 5-phosphate  (cytosol)
   Genes: 1051658_._3_._peg_._1877 or 1051658_._3_._peg_._728

8. L-Arabitol:NADP+ 1-oxidoreductase, EC 1.1.1.21
   NADP + L-Lyxitol <=> NADPH + H+ + L-Arabinose  (cytosol)
   Genes: 1051658_._3_._peg_._417

9. L-Arabinose aldose-ketose-isomerase, EC 5.3.1.4
   L-Arabinose <=> L-Ribulose  (cytosol)
   Genes: 1051658_._3_._peg_._169

10. L-xylulose 1-phosphate glycolaldehyde-lyase (glycerone-phosphate-forming), EC 4.1.2.19
   L-Xylulose 1-phosphate <=> Glycerone-phosphate + Glycolaldehyde  (cytosol)
   Genes: 1051658_._3_._peg_._2785 or 1051658_._3_._peg_._364

Subsystem: Pentose and glucuronate interconversions